AGORA2 Staphylococcus aureus M1257: Vitamin B2 metabolism
Organism: Staphylococcus aureus M1257
14 reactions and 13 genes.

reaction | equation | compartment | EC | gene rule | PMID
DB4PS: 3,4-Dihydroxy-2-butanone-4-phosphate synthase | D-ribulose 5-phosphate(2-) → 3,4-dihydroxy-2-butanone 4-phosphate + Formate + H+ | cytosol | 4.1.99.12 | 1158482.3.1657_6.peg | -
RBFSa: riboflavin synthase | 4-(1-D-Ribitylamino)-5-aminouracil + 3,4-dihydroxy-2-butanone 4-phosphate → 6,7-Dimethyl-8-(1-D-ribityl)lumazine + 2 H2O + phosphate | cytosol | 2.5.1.9 | 1158482.3.1656_8.peg | -
RBFSb: riboflavin synthase | 2 6,7-Dimethyl-8-(1-D-ribityl)lumazine → 4-(1-D-Ribitylamino)-5-aminouracil + Riboflavin | cytosol | 2.5.1.9 | 1158482.3.1658_10.peg | -
RBFK: Riboflavin Kinase | ATP + Riboflavin → ADP + FMN + H+ | cytosol | 2.7.1.26 | 1158482.3.1163_17_19.peg | -
FMNAT: FMN Adenylyltransferase | ATP + FMN + H+ → FAD + Diphosphate | cytosol | 2.7.7.2 | 1158482.3.1163_17_19.peg | -
FMNRx: FMN reductase | FMN + H+ + NADH → Reduced FMN + NAD+ | cytosol | 1.5.1.29 | U7I_RS05400 | -
DHPPDA2: diaminohydroxyphosphoribosylaminopryrimidine deaminase (25drapp) | 2,5-Diamino-6-(ribosylamino)-4-(3H)-pyrimidinone 5-phosphate + H2O + H+ → 5-Amino-6-(5-phosphoribosylamino)uracil + Ammonium | cytosol | 3.5.4.26 | 1158482.3.1659_2_5.peg | -
APRAUR: 5-amino-6-(5-phosphoribosylamino)uracil reductase | 5-Amino-6-(5-phosphoribosylamino)uracil + H+ + NADPH → 5-Amino-6-(5-phosphoribitylamino)uracil + NADP+ | cytosol | 1.1.1.193 | 1158482.3.1659_2_5.peg | -
PMDPHT: pyrimidine phosphatase | 5-Amino-6-(5-phosphoribitylamino)uracil + H2O → 4-(1-D-Ribitylamino)-5-aminouracil + phosphate | cytosol | 3.1.3.- | 1158482.3.860.peg | -
FERO: Ferroxidase | 4 Fe2+ + 4 H+ + O2 → 4 Fe3+ + 2 H2O | cytosol | 1.16.3.1 | U7I_RS14200 | -
GTPCII: GTP cyclohydrolase II | GTP + 3 H2O → 2,5-Diamino-6-hydroxy-4-(5-phosphoribosylamino)-pyrimidine + Formate + 2 H+ + Diphosphate | cytosol | 3.5.4.25 | 1158482.3.1657_6.peg | -
DHPPDA: diaminohydroxyphosphoribosylaminopyrimidine deaminase | 2,5-Diamino-6-hydroxy-4-(5-phosphoribosylamino)-pyrimidine + H2O + H+ → 5-Amino-6-(5-phosphoribosylamino)uracil + Ammonium | cytosol | 3.5.4.26 | U7I_RS12290 and U7I_RS12290 | -
GTPDPK: GTP diphosphokinase | ATP + GTP → AMP + Guanosine 3-diphosphate 5-triphosphate + H+ | cytosol | 2.7.6.5 | U7I_RS11610 or (U7I_RS15995 or U7I_RS08520) | -
NTD5_a: 5-Nucleotidase (dTMP) | H2O + NMN → phosphate + N-Ribosylnicotinamide | cytosol | 3.1.3.35, 3.1.3.5, 3.1.3.89 | U7I_RS17125 | -

Genes: 1158482.3.1659_2_5.peg, 1158482.3.1657_6.peg, U7I_RS12290, U7I_RS14200, 1158482.3.1163_17_19.peg, U7I_RS05400, U7I_RS11610, U7I_RS15995, U7I_RS08520, U7I_RS17125, 1158482.3.860.peg, 1158482.3.1656_8.peg, 1158482.3.1658_10.peg